One subsystem of Lactobacillus plantarum subsp. plantarum ATCC 14917 (Tjmoutinho/Lactobacillus), a genome-scale metabolic model of Lactiplantibacillus plantarum subsp. plantarum ATCC 14917 = JCM 1149 = CGMCC 1.2437: 4 reactions and 6 genes.
The model file names no subsystems; reactions are grouped by the subsystem or pathway that their identifiers have in BiGG, VMH, KEGG or MetaCyc, so a group may be only a fragment of its pathway.

1. Palmitoyl-CoA:retinol O-acyltransferase, EC 2.3.1.76
   Palmitoyl-CoA + Retinol ⇌ CoA + Retinol palmitate  (cytosol)
   Genes: 525338_._3_._peg_._1382

2. Acyl-CoA:retinol O-acyltransferase, EC 2.3.1.76
   Retinol + Acyl-CoA ⇌ CoA + H+ + Retinyl ester  (cytosol)
   Genes: 525338_._3_._peg_._1382

3. Retinol:NAD+ oxidoreductase, EC 1.1.1.1, 1.1.1.105
   NAD + Retinol ⇌ NADH + H+ + Retinal  (cytosol)
   Genes: 525338_._3_._peg_._2387 or 525338_._3_._peg_._245 or 525338_._3_._peg_._2780 or 525338_._3_._peg_._2932 or 525338_._3_._peg_._676

4. Palmitoyl-CoA:retinol O-acyltransferase, EC 2.3.1.76
   Palmitoyl-CoA + 11-cis-Retinol ⇌ CoA + 11-cis-Retinyl palmitate  (cytosol)
   Genes: 525338_._3_._peg_._1382

Subsystem: Retinol metabolism